Glycerophospholipid metabolism in Escherichia coli O104 H4 str 11 02092 (part 1 of 2)
Subsystem of AGORA2 Escherichia coli O104 H4 str 11 02092, a genome-scale metabolic model of Escherichia coli O104 H4 str 11 02092, version 2.01. It holds 205 reactions and 76 genes.

reaction | equation | compartment | EC | gene rule | PMID
2-Acyl-1-(1-alkenyl)-sn-glycero-3-phosphate hydrolase | 2-Acyl-1-(1-Alkenyl)-Sn-Glycero-3-Phosphate + Water <-> 1-Alkenyl-2-acylglycerol + 2 proton + hydrogenphosphate | cytosol | - | WP_001299673.1 | -
CDPcholine:1-alkenyl-2-acylglycerol cholinephosphotransferase | 1-Alkenyl-2-acylglycerol + CDPcholine <-> Choline plasmalogen + CMP + proton | cytosol | - | WP_001297350.1 | -
Acetyl-CoA:1-alkyl-sn-glycero-3-phosphate 2-O-acetyltransferase | 1-alkyl-sn-glycerol 3-phosphate(1-) + Acetyl-CoA + proton <-> 2-Acetyl-1-alkyl-sn-glycero-3-phosphate + Coenzyme A | cytosol | - | WP_000989416.1 or BAE64_RS08855 | -
14-methyl-hexa-decanoyl-ACP[acyl-carrier-protein] transferase | 14-methyl-hexa-decanoyl-ACP + Coenzyme A <-> acyl carrier protein + fa12coa,Anteiso-C17:0 CoA Anteisoheptadecanoyl-CoA | cytosol | 2.3.1.180 | WP_000191371.1 or BAE64_RS00665 | -
2-methylbutanoyl-CoA[acyl-carrier-protein] transferase | 2-methylbutanoyl-CoA(4-) + acyl carrier protein <-> 2-methylbutanoyl-ACP,2-methylbutyryl-ACP + Coenzyme A | cytosol | 2.3.1.180 | WP_000191371.1 or BAE64_RS00665 | -
12-methyl-tetra-decanoyl-ACP[acyl-carrier-protein] transferase | 12-methyl-tetra-decanoyl-ACP + Coenzyme A <-> acyl carrier protein + fa4coa,Anteiso-C15:0 CoA Anteisopentadecanoyl-CoA | cytosol | 2.3.1.180 | WP_000191371.1 or BAE64_RS00665 | -
2-methylpropionyl-CoA[acyl-carrier-protein] transferase | acyl carrier protein + isobutyryl-CoA(4-) <-> 2-methylpropionyl-ACP,isobutyryl-ACP + Coenzyme A | cytosol | 2.3.1.180 | BAE64_RS00665 or WP_000191371.1 | -
14-methyl-pentadecanoyl-ACP[acyl-carrier-protein] transferase | 14-methyl-pentadecanoyl-ACP + Coenzyme A <-> acyl carrier protein + fa6coa,Iso-C16:0 CoA Isohexadecanoyl-CoA | cytosol | 2.3.1.180 | BAE64_RS00665 or WP_000191371.1 | -
15-methyl-hexa-decanoyl-ACP[acyl-carrier-protein] transferase | 15-methyl-hexa-decanoyl-ACP + Coenzyme A <-> acyl carrier protein + fa11coa, Iso-C17:0 CoA Isoheptadecanoyl-CoA | cytosol | 2.3.1.180 | BAE64_RS00665 or WP_000191371.1 | -
13-methyl-tetra-decanoyl-ACP[acyl-carrier-protein] transferase | 13-methyl-tetra-decanoyl-ACP + Coenzyme A <-> acyl carrier protein + fa3coa,Iso-C15:0 CoA Isopentadecanoyl-CoA | cytosol | 2.3.1.180 | WP_000191371.1 or BAE64_RS00665 | -
12-methyl-tridecanoyl-ACP[acyl-carrier-protein] transferase | 12-methyl-tridecanoyl-ACP + Coenzyme A <-> acyl carrier protein + fa1coa,Iso-C14:0 CoA Isotetradecanoyl-CoA | cytosol | 2.3.1.180 | BAE64_RS00665 or WP_000191371.1 | -
3-methylbutanoyl-CoA[acyl-carrier-protein] transferase | acyl carrier protein + Isovaleryl-CoA <-> 3-methylbutanoyl-ACP,isovaleryl-ACP + Coenzyme A | cytosol | 2.3.1.180 | BAE64_RS00665 or WP_000191371.1 | -
hexadecanoyl-ACP[acyl-carrier-protein] transferase | Coenzyme A + Palmitoyl-ACP (n-C16:0ACP) <-> acyl carrier protein + Palmitoyl-CoA (n-C16:0CoA) | cytosol | 2.3.1.180 | BAE64_RS00665 or WP_000191371.1 | -
stearyl-ACP[acyl-carrier-protein] transferase | Coenzyme A + Octadecanoyl-ACP (n-C18:0ACP) <-> acyl carrier protein + Stearoyl-CoA (n-C18:0CoA) | cytosol | 2.3.1.180 | BAE64_RS00665 or WP_000191371.1 | -
tetradecanoyl-ACP[acyl-carrier-protein] transferase | Coenzyme A + Myristoyl-ACP (n-C14:0ACP) <-> acyl carrier protein + Tetradecanoyl-CoA (n-C14:0CoA) | cytosol | 2.3.1.180 | BAE64_RS00665 or WP_000191371.1 | -
myristoyl-1-acylglycerol-3-phosphate O-acyltransferase | 1-tetradecanoyl-sn-glycerol 3-phosphate + Tetradecanoyl-CoA (n-C14:0CoA) -> Coenzyme A + 1,2-ditetradecanoyl-sn-glycerol 3-phosphate | cytosol | 2.3.1.51 | BAE64_RS24355 or WP_000965703.1 | -
CDP-diacylglycerol synthetase (n-C14:0) | CTP + proton + 1,2-ditetradecanoyl-sn-glycerol 3-phosphate -> CDP-1,2-ditetradecanoylglycerol + Diphosphate | cytosol | 2.7.7.41 | WP_000922446.1 or BAE64_RS11180 or BAE64_RS02415 | -
CDP-Diacylglycerol pyrophostatase (n-C14:0) | CDP-1,2-ditetradecanoylglycerol + Water -> CMP + 2 proton + 1,2-ditetradecanoyl-sn-glycerol 3-phosphate | cytosol | 3.6.1.26 | BAE64_RS05815 or WP_000708998.1 | -
Phosphatidylglycerol synthase (n-C14:0) | CDP-1,2-ditetradecanoylglycerol + Glycerol 3-phosphate -> CMP + proton + Phosphatidylglycerophosphate (ditetradecanoyl, n-C14:0) | cytosol | 2.7.8.5 | BAE64_RS02410 or BAE64_RS17445 or WP_001160187.1 | -
phosphatidylglycerol phosphate phosphatase (n-C14:0) | Water + Phosphatidylglycerophosphate (ditetradecanoyl, n-C14:0) -> Phosphatidylglycerol (ditetradecanoyl, n-C14:0) + hydrogenphosphate | cytosol | 3.1.3.27 | (WP_000154044.1 or BAE64_RS12510) or (WP_001256538.1 or BAE64_RS01900) | -
myristoyl-cardiolipin synthase | 2 Phosphatidylglycerol (ditetradecanoyl, n-C14:0) <-> cardiolipin (tetratetradecanoyl, n-C14:0) + Glycerol | cytosol | 2.7.8.- | BAE64_RS01390 or BAE64_RS14650 | -
palmitoyl-cardiolipin synthase | 2 Phosphatidylglycerol (dihexadecanoyl, n-C16:0) <-> cardiolipin (tetrahexadecanoyl, n-C16:0) + Glycerol | cytosol | 2.7.8.- | BAE64_RS01390 or BAE64_RS14650 | -
stearoyl-cardiolipin synthase | 2 Phosphatidylglycerol (dioctadecanoyl, n-C18:0) <-> cardiolipin (tetraoctadecanoyl, n-C18:0) + Glycerol | cytosol | 2.7.8.- | BAE64_RS01390 or BAE64_RS14650 | -
anteisopentadecanoyl-cardiolipin synthase | 2 Phosphatidylglycerol (12-methyl-tetradecanoyl, anteiso-C15) <-> cardiolipin (12-methyl-tetradecanoyl, anteiso-C15) + Glycerol | cytosol | 2.7.8.- | BAE64_RS01390 or BAE64_RS14650 | -
anteisoheptadecanoyl-cardiolipin synthase | 2 Phosphatidylglycerol (14-methyl-hexadecanoyl, anteiso-C17) <-> cardiolipin (14-methyl-hexadecanoyl, anteiso-C17) + Glycerol | cytosol | 2.7.8.- | BAE64_RS01390 or BAE64_RS14650 | -
isotetradecanoyl-cardiolipin synthase | 2 Phosphatidylglycerol (12-methyltridecanoyl, iso-C14) <-> cardiolipin (12-methyl-tridecanoyl, iso-C14) + Glycerol | cytosol | 2.7.8.- | BAE64_RS01390 or BAE64_RS14650 | -
isopentadecanoyl-cardiolipin synthase | 2 Phosphatidylglycerol (13-methyltetradecanoyl, iso-C15) <-> cardiolipin (13-methyl-tetradecanoyl, iso-C15) + Glycerol | cytosol | 2.7.8.- | BAE64_RS01390 or BAE64_RS14650 | -
isohexadecanoyl-cardiolipin synthase | 2 Phosphatidylglycerol (14-methylpentadecanoyl, iso-C16) <-> cardiolipin (14-methyl-pentadecanoyl, iso-C16) + Glycerol | cytosol | 2.7.8.- | BAE64_RS14650 or BAE64_RS01390 | -
isoheptadecanoyl-cardiolipin synthase | 2 Phosphatidylglycerol (15-methyl-hexadecanoyl, iso-C17) <-> cardiolipin (15-methyl-hexadecanoyl, iso-C17) + Glycerol | cytosol | 2.7.8.- | BAE64_RS14650 or BAE64_RS01390 | -
Glycerol dehydrogenase | Glycerol + Nicotinamide adenine dinucleotide -> glycerone + proton + Nicotinamide adenine dinucleotide - reduced | cytosol | 1.1.1.6 | (WP_000349589.1 or BAE64_RS05995 or BAE64_RS13350) or (BAE64_RS05995 or WP_000349589.1 or BAE64_RS13350) | -
Glycerol Kinase | ATP + Glycerol -> ADP + Glycerol 3-phosphate + proton | cytosol | 2.7.1.30 | WP_000136788.1 or BAE64_RS05855 | -
glycerol-3-phosphate acyltransferase (C12:0) | Dodecanoyl-ACP (n-C12:0ACP) + Glycerol 3-phosphate -> 1-acyl-sn-glycerol 3-phosphate(2-) + acyl carrier protein | cytosol | 2.3.1.15 | (WP_001272796.1 or BAE64_RS06510) or (BAE64_RS00655 and BAE64_RS24555) | -
1-tetradecanoyl-sn-glycerol 3-phosphate O-acyltransferase (n-C12:0) | 1-acyl-sn-glycerol 3-phosphate(2-) + Dodecanoyl-ACP (n-C12:0ACP) -> acyl carrier protein + 1,2-didodecanoyl-sn-glycerol 3-phosphate | cytosol | 2.3.1.51 | BAE64_RS24355 or WP_000965703.1 | -
CDP-diacylglycerol synthetase (n-C12:0) | CTP + proton + 1,2-didodecanoyl-sn-glycerol 3-phosphate -> CDP-1,2-didodecanoylglycerol + Diphosphate | cytosol | 2.7.7.41 | WP_000922446.1 or BAE64_RS02415 or BAE64_RS11180 | -
CDP-Diacylglycerol pyrophostatase (n-C12:0) | CDP-1,2-didodecanoylglycerol + Water -> CMP + 2 proton + 1,2-didodecanoyl-sn-glycerol 3-phosphate | cytosol | 3.6.1.26 | BAE64_RS05815 or WP_000708998.1 | -
Phosphatidylglycerol synthase (n-C12:0) | CDP-1,2-didodecanoylglycerol + Glycerol 3-phosphate -> CMP + proton + Phosphatidylglycerophosphate (didodecanoyl, n-C12:0) | cytosol | 2.7.8.5 | WP_001160187.1 or BAE64_RS17445 or BAE64_RS02410 | -
phosphatidylglycerol phosphate phosphatase (n-C14:0) | Water + Phosphatidylglycerophosphate (didodecanoyl, n-C12:0) -> Phosphatidylglycerol (didodecanoyl, n-C12:0) + hydrogenphosphate | cytosol | 3.1.3.27 | (BAE64_RS12510 or WP_000154044.1) or (WP_001256538.1 or BAE64_RS01900) | -
Phosphatidylserine syntase (n-C12:0) | CDP-1,2-didodecanoylglycerol + L-serine -> CMP + proton + phosphatidylserine (didodecanoyl, n-C12:0) | cytosol | 2.7.8.8 | BAE64_RS21645 | -
Phosphatidylserine decarboxylase (n-C12:0) | proton + phosphatidylserine (didodecanoyl, n-C12:0) -> Carbon dioxide + phosphatidylethanolamine (didodecanoyl, n-C12:0) | cytosol | 4.1.1.65 | BAE64_RS07360 | -
Lysophospholipase L1 (2-acylglycerophosphotidate, n-C12:0) | 1-acyl-sn-glycerol 3-phosphate(2-) + Water -> laurate + Glycerol 3-phosphate + proton | cytosol | 3.1.1.5 | BAE64_RS05340 or WP_000487654.1 | -
glycerol-3-phosphate acyltransferase (C14:0) | Glycerol 3-phosphate + Myristoyl-ACP (n-C14:0ACP) -> 1-tetradecanoyl-sn-glycerol 3-phosphate + acyl carrier protein | cytosol | 2.3.1.15 | (WP_001272796.1 or BAE64_RS06510) or (BAE64_RS00655 and BAE64_RS24555) | -
1-tetradecanoyl-sn-glycerol 3-phosphate O-acyltransferase (n-C14:0) | 1-tetradecanoyl-sn-glycerol 3-phosphate + Myristoyl-ACP (n-C14:0ACP) -> acyl carrier protein + 1,2-ditetradecanoyl-sn-glycerol 3-phosphate | cytosol | 2.3.1.51 | WP_000965703.1 or BAE64_RS24355 | -
Lysophospholipase L1 (2-acylglycerophosphotidate, n-C14:0) | 1-tetradecanoyl-sn-glycerol 3-phosphate + Water -> Glycerol 3-phosphate + proton + tetradecanoate (n-C14:0) | cytosol | 3.1.1.5 | BAE64_RS05340 or WP_000487654.1 | -
glycerol-3-phosphate acyltransferase (C14:1) | Glycerol 3-phosphate + cis-tetradec-7-enoyl-[acyl-carrier protein] (n-C14:1) -> 1-tetradec-7-enoyl-sn-glycerol 3-phosphate + acyl carrier protein | cytosol | 2.3.1.15 | (WP_001272796.1 or BAE64_RS06510) or (BAE64_RS00655 and BAE64_RS24555) | -
1-tetradec-7-enoyl-sn-glycerol 3-phosphate O-acyltransferase (n-C14:1) | 1-tetradec-7-enoyl-sn-glycerol 3-phosphate + cis-tetradec-7-enoyl-[acyl-carrier protein] (n-C14:1) -> acyl carrier protein + 1,2-ditetradec-7-enoyl-sn-glycerol 3-phosphate | cytosol | 2.3.1.51 | WP_000965703.1 or BAE64_RS24355 | -
CDP-diacylglycerol synthetase (n-C14:1) | CTP + proton + 1,2-ditetradec-7-enoyl-sn-glycerol 3-phosphate -> CDP-1,2-ditetradec-7-enoylglycerol + Diphosphate | cytosol | 2.7.7.41 | WP_000922446.1 or BAE64_RS02415 or BAE64_RS11180 | -
CDP-Diacylglycerol pyrophostatase (n-C14:1) | CDP-1,2-ditetradec-7-enoylglycerol + Water -> CMP + 2 proton + 1,2-ditetradec-7-enoyl-sn-glycerol 3-phosphate | cytosol | 3.6.1.26 | WP_000708998.1 or BAE64_RS05815 | -
Phosphatidylglycerol synthase (n-C14:1) | CDP-1,2-ditetradec-7-enoylglycerol + Glycerol 3-phosphate -> CMP + proton + Phosphatidylglycerophosphate (ditetradec-7-enoyl, n-C14:1) | cytosol | 2.7.8.5 | WP_001160187.1 or BAE64_RS02410 or BAE64_RS17445 | -
phosphatidylglycerol phosphate phosphatase (n-C14:1) | Water + Phosphatidylglycerophosphate (ditetradec-7-enoyl, n-C14:1) -> Phosphatidylglycerol (ditetradec-7-enoyl, n-C14:1) + hydrogenphosphate | cytosol | 3.1.3.27 | (BAE64_RS12510 or WP_000154044.1) or (WP_001256538.1 or BAE64_RS01900) | -
Phosphatidylserine syntase (n-C14:1) | CDP-1,2-ditetradec-7-enoylglycerol + L-serine -> CMP + proton + phosphatidylserine (ditetradec-7-enoyl, n-C14:1) | cytosol | 2.7.8.8 | BAE64_RS21645 | -
Phosphatidylserine decarboxylase (n-C14:1) | proton + phosphatidylserine (ditetradec-7-enoyl, n-C14:1) -> Carbon dioxide + phosphatidylethanolamine (ditetradec-7-enoyl, n-C14:1) | cytosol | 4.1.1.65 | BAE64_RS07360 | -
Lysophospholipase L1 (2-acylglycerophosphotidate, n-C14:1) | 1-tetradec-7-enoyl-sn-glycerol 3-phosphate + Water -> Glycerol 3-phosphate + proton + tetradecenoate (n-C14:1) | cytosol | 3.1.1.5 | WP_000487654.1 or BAE64_RS05340 | -
glycerol-3-phosphate acyltransferase (C16:0) | Glycerol 3-phosphate + Palmitoyl-ACP (n-C16:0ACP) -> 1-hexadecanoyl-sn-glycerol 3-phosphate + acyl carrier protein | cytosol | 2.3.1.15 | (WP_001272796.1 or BAE64_RS06510) or (BAE64_RS00655 and BAE64_RS24555) | -
palmitoyl-1-acylglycerol-3-phosphate O-acyltransferase | 1-hexadecanoyl-sn-glycerol 3-phosphate + Palmitoyl-CoA (n-C16:0CoA) -> Coenzyme A + 1,2-dihexadecanoyl-sn-glycerol 3-phosphate | cytosol | 2.3.1.51 | WP_000965703.1 or BAE64_RS24355 | -
CDP-diacylglycerol synthetase (n-C16:0) | CTP + proton + 1,2-dihexadecanoyl-sn-glycerol 3-phosphate -> CDP-1,2-dihexadecanoylglycerol + Diphosphate | cytosol | 2.7.7.41 | BAE64_RS02415 or BAE64_RS11180 or WP_000922446.1 | -
CDP-Diacylglycerol pyrophostatase (n-C16:0) | CDP-1,2-dihexadecanoylglycerol + Water -> CMP + 2 proton + 1,2-dihexadecanoyl-sn-glycerol 3-phosphate | cytosol | 3.6.1.26 | WP_000708998.1 or BAE64_RS05815 | -
Phosphatidylglycerol synthase (n-C16:0) | CDP-1,2-dihexadecanoylglycerol + Glycerol 3-phosphate -> CMP + proton + Phosphatidylglycerophosphate (dihexadecanoyl, n-C16:0) | cytosol | 2.7.8.5 | BAE64_RS02410 or BAE64_RS17445 or WP_001160187.1 | -
phosphatidylglycerol phosphate phosphatase (n-C16:0) | Water + Phosphatidylglycerophosphate (dihexadecanoyl, n-C16:0) -> Phosphatidylglycerol (dihexadecanoyl, n-C16:0) + hydrogenphosphate | cytosol | 3.1.3.27 | (BAE64_RS12510 or WP_000154044.1) or (BAE64_RS01900 or WP_001256538.1) | -
Phosphatidylserine syntase (n-C16:0) | CDP-1,2-dihexadecanoylglycerol + L-serine -> CMP + proton + phosphatidylserine (dihexadecanoyl, n-C16:0) | cytosol | 2.7.8.8 | BAE64_RS21645 | -
Phosphatidylserine decarboxylase (n-C16:0) | proton + phosphatidylserine (dihexadecanoyl, n-C16:0) -> Carbon dioxide + phosphatidylethanolamine (dihexadecanoyl, n-C16:0) | cytosol | 4.1.1.65 | BAE64_RS07360 | -
1-hexadecanoyl-sn-glycerol 3-phosphate O-acyltransferase (n-C16:0) | 1-hexadecanoyl-sn-glycerol 3-phosphate + Palmitoyl-ACP (n-C16:0ACP) -> acyl carrier protein + 1,2-dihexadecanoyl-sn-glycerol 3-phosphate | cytosol | 2.3.1.51 | WP_000965703.1 or BAE64_RS24355 | -
Lysophospholipase L1 (2-acylglycerophosphotidate, n-C16:0) | 1-hexadecanoyl-sn-glycerol 3-phosphate + Water -> Glycerol 3-phosphate + proton + Hexadecanoate (n-C16:0) | cytosol | 3.1.1.5 | WP_000487654.1 or BAE64_RS05340 | -
glycerol-3-phosphate acyltransferase (C16:1) | Glycerol 3-phosphate + cis-hexadec-9-enoyl-[acyl-carrier protein] (n-C16:1) -> 1-hexadec-9-enoyl-sn-glycerol 3-phosphate + acyl carrier protein | cytosol | 2.3.1.15 | (BAE64_RS06510 or WP_001272796.1) or (BAE64_RS00655 and BAE64_RS24555) | -
1-hexadec-7-enoyl-sn-glycerol 3-phosphate O-acyltransferase (n-C16:1) | 1-hexadec-9-enoyl-sn-glycerol 3-phosphate + cis-hexadec-9-enoyl-[acyl-carrier protein] (n-C16:1) -> acyl carrier protein + 1,2-dihexadec-9-enoyl-sn-glycerol 3-phosphate | cytosol | 2.3.1.51 | BAE64_RS24355 or WP_000965703.1 | -
CDP-diacylglycerol synthetase (n-C16:1) | CTP + proton + 1,2-dihexadec-9-enoyl-sn-glycerol 3-phosphate -> CDP-1,2-dihexadec-9-enoylglycerol + Diphosphate | cytosol | 2.7.7.41 | WP_000922446.1 or BAE64_RS02415 or BAE64_RS11180 | -
CDP-Diacylglycerol pyrophostatase (n-C16:1) | CDP-1,2-dihexadec-9-enoylglycerol + Water -> CMP + 2 proton + 1,2-dihexadec-9-enoyl-sn-glycerol 3-phosphate | cytosol | 3.6.1.26 | BAE64_RS05815 or WP_000708998.1 | -
Phosphatidylglycerol synthase (n-C16:1) | CDP-1,2-dihexadec-9-enoylglycerol + Glycerol 3-phosphate -> CMP + proton + Phosphatidylglycerophosphate (dihexadec-9-enoyl, n-C16:1) | cytosol | 2.7.8.5 | WP_001160187.1 or BAE64_RS17445 or BAE64_RS02410 | -
phosphatidylglycerol phosphate phosphatase (n-C16:1) | Water + Phosphatidylglycerophosphate (dihexadec-9-enoyl, n-C16:1) -> Phosphatidylglycerol (dihexadec-9-enoyl, n-C16:1) + hydrogenphosphate | cytosol | 3.1.3.27 | (WP_000154044.1 or BAE64_RS12510) or (BAE64_RS01900 or WP_001256538.1) | -
Phosphatidylserine syntase (n-C16:1) | CDP-1,2-dihexadec-9-enoylglycerol + L-serine -> CMP + proton + phosphatidylserine (dihexadec-9-enoyl, n-C16:1) | cytosol | 2.7.8.8 | BAE64_RS21645 | -
Phosphatidylserine decarboxylase (n-C16:1) | proton + phosphatidylserine (dihexadec-9-enoyl, n-C16:1) -> Carbon dioxide + phosphatidylethanolamine (dihexadec-9enoyl, n-C16:1) | cytosol | 4.1.1.65 | BAE64_RS07360 | -
Lysophospholipase L1 (2-acylglycerophosphotidate, n-C16:1) | 1-hexadec-9-enoyl-sn-glycerol 3-phosphate + Water -> Glycerol 3-phosphate + proton + Hexadecenoate (n-C16:1) | cytosol | 3.1.1.5 | BAE64_RS05340 or WP_000487654.1 | -
glycerol-3-phosphate acyltransferase (C18:0) | Glycerol 3-phosphate + Octadecanoyl-ACP (n-C18:0ACP) -> 1-octadecanoyl-sn-glycerol 3-phosphate + acyl carrier protein | cytosol | 2.3.1.15 | (BAE64_RS06510 or WP_001272796.1) or (BAE64_RS00655 and BAE64_RS24555) | -
stearoyl-1-acylglycerol-3-phosphate O-acyltransferase | 1-octadecanoyl-sn-glycerol 3-phosphate + Stearoyl-CoA (n-C18:0CoA) -> Coenzyme A + 1,2-dioctadecanoyl-sn-glycerol 3-phosphate | cytosol | 2.3.1.51 | WP_000965703.1 or BAE64_RS24355 | -
CDP-diacylglycerol synthetase (n-C18:0) | CTP + proton + 1,2-dioctadecanoyl-sn-glycerol 3-phosphate -> CDP-1,2-dioctadecanoylglycerol + Diphosphate | cytosol | 2.7.7.41 | WP_000922446.1 or BAE64_RS11180 or BAE64_RS02415 | -
CDP-Diacylglycerol pyrophostatase (n-C18:0) | CDP-1,2-dioctadecanoylglycerol + Water -> CMP + 2 proton + 1,2-dioctadecanoyl-sn-glycerol 3-phosphate | cytosol | 3.6.1.26 | WP_000708998.1 or BAE64_RS05815 | -
Phosphatidylglycerol synthase (n-C18:0) | CDP-1,2-dioctadecanoylglycerol + Glycerol 3-phosphate -> CMP + proton + Phosphatidylglycerophosphate (dioctadecanoyl, n-C18:0) | cytosol | 2.7.8.5 | WP_001160187.1 or BAE64_RS02410 or BAE64_RS17445 | -
phosphatidylglycerol phosphate phosphatase (n-C18:0) | Water + Phosphatidylglycerophosphate (dioctadecanoyl, n-C18:0) -> Phosphatidylglycerol (dioctadecanoyl, n-C18:0) + hydrogenphosphate | cytosol | 3.1.3.27 | (BAE64_RS12510 or WP_000154044.1) or (WP_001256538.1 or BAE64_RS01900) | -
Phosphatidylserine syntase (n-C18:0) | CDP-1,2-dioctadecanoylglycerol + L-serine -> CMP + proton + phosphatidylserine (dioctadecanoyl, n-C18:0) | cytosol | 2.7.8.8 | BAE64_RS21645 | -
Phosphatidylserine decarboxylase (n-C18:0) | proton + phosphatidylserine (dioctadecanoyl, n-C18:0) -> Carbon dioxide + phosphatidylethanolamine (dioctadecanoyl, n-C18:0) | cytosol | 4.1.1.65 | BAE64_RS07360 | -
1-octadecanoyl-sn-glycerol 3-phosphate O-acyltransferase (n-C18:0) | 1-octadecanoyl-sn-glycerol 3-phosphate + Octadecanoyl-ACP (n-C18:0ACP) -> acyl carrier protein + 1,2-dioctadecanoyl-sn-glycerol 3-phosphate | cytosol | 2.3.1.51 | BAE64_RS24355 or WP_000965703.1 | -
Lysophospholipase L1 (2-acylglycerophosphotidate, n-C18:0) | 1-octadecanoyl-sn-glycerol 3-phosphate + Water -> Glycerol 3-phosphate + proton + octadecanoate (n-C18:0) | cytosol | 3.1.1.5 | BAE64_RS05340 or WP_000487654.1 | -
glycerol-3-phosphate acyltransferase (C18:1) | Glycerol 3-phosphate + cis-octadec-11-enoyl-[acyl-carrier protein] (n-C18:1) -> 1-octadec-11-enoyl-sn-glycerol 3-phosphate + acyl carrier protein | cytosol | 2.3.1.15 | (BAE64_RS06510 or WP_001272796.1) or (BAE64_RS24555 and BAE64_RS00655) | -
1-octadec-7-enoyl-sn-glycerol 3-phosphate O-acyltransferase (n-C18:1) | 1-octadec-11-enoyl-sn-glycerol 3-phosphate + cis-octadec-11-enoyl-[acyl-carrier protein] (n-C18:1) -> acyl carrier protein + 1,2-dioctadec-11-enoyl-sn-glycerol 3-phosphate | cytosol | 2.3.1.51 | WP_000965703.1 or BAE64_RS24355 | -
CDP-diacylglycerol synthetase (n-C18:1) | CTP + proton + 1,2-dioctadec-11-enoyl-sn-glycerol 3-phosphate -> CDP-1,2-dioctadec-11-enoylglycerol + Diphosphate | cytosol | 2.7.7.41 | WP_000922446.1 or BAE64_RS02415 or BAE64_RS11180 | -
CDP-Diacylglycerol pyrophostatase (n-C18:1) | CDP-1,2-dioctadec-11-enoylglycerol + Water -> CMP + 2 proton + 1,2-dioctadec-11-enoyl-sn-glycerol 3-phosphate | cytosol | 3.6.1.26 | WP_000708998.1 or BAE64_RS05815 | -
Phosphatidylglycerol synthase (n-C18:1) | CDP-1,2-dioctadec-11-enoylglycerol + Glycerol 3-phosphate -> CMP + proton + Phosphatidylglycerophosphate (dioctadec-11-enoyl, n-C18:1) | cytosol | 2.7.8.5 | BAE64_RS17445 or BAE64_RS02410 or WP_001160187.1 | -
phosphatidylglycerol phosphate phosphatase (n-C18:1) | Water + Phosphatidylglycerophosphate (dioctadec-11-enoyl, n-C18:1) -> Phosphatidylglycerol (dioctadec-11-enoyl, n-C18:1) + hydrogenphosphate | cytosol | 3.1.3.27 | (WP_000154044.1 or BAE64_RS12510) or (BAE64_RS01900 or WP_001256538.1) | -
Phosphatidylserine syntase (n-C18:1) | CDP-1,2-dioctadec-11-enoylglycerol + L-serine -> CMP + proton + phosphatidylserine (dioctadec-11-enoyl, n-C18:1) | cytosol | 2.7.8.8 | BAE64_RS21645 | -
Phosphatidylserine decarboxylase (n-C18:1) | proton + phosphatidylserine (dioctadec-11-enoyl, n-C18:1) -> Carbon dioxide + phosphatidylethanolamine (dioctadec-11-enoyl, n-C18:1) | cytosol | 4.1.1.65 | BAE64_RS07360 | -
Lysophospholipase L1 (2-acylglycerophosphotidate, n-C18:1) | 1-octadec-11-enoyl-sn-glycerol 3-phosphate + Water -> Glycerol 3-phosphate + proton + octadecenoate (n-C18:1) | cytosol | 3.1.1.5 | BAE64_RS05340 or WP_000487654.1 | -
anteisopentadecanoyl-glycerol-3-phosphate O-acyltransferase | fa4coa,Anteiso-C15:0 CoA Anteisopentadecanoyl-CoA + Glycerol 3-phosphate + proton -> 1-anteisopentadecanoyl-sn-glycerol 3-phosphate (12-methyl-tetradecanoyl, anteiso-C15) + Coenzyme A | cytosol | 2.3.1.15 | (BAE64_RS06510 or WP_001272796.1) or (BAE64_RS00655 and BAE64_RS24555) | -
anteisopentadecanoyl-1-acylglycerol-3-phosphate O-acyltransferase | 1-anteisopentadecanoyl-sn-glycerol 3-phosphate (12-methyl-tetradecanoyl, anteiso-C15) + fa4coa,Anteiso-C15:0 CoA Anteisopentadecanoyl-CoA -> Coenzyme A + proton + 1,2-dianteisopentadecanoyl-sn-glycerol 3-phosphate (12-methyl-tetradecanoyl, anteiso-C15) | cytosol | 2.3.1.51 | WP_000965703.1 or BAE64_RS24355 | -
anteisopentadecanoyl-phosphatidate cytidylyltransferase | CTP + proton + 1,2-dianteisopentadecanoyl-sn-glycerol 3-phosphate (12-methyl-tetradecanoyl, anteiso-C15) -> CDP-1,2-dianteisopentadecanoylglycerol (12-methyl-tetradecanoyl, anteiso-C15) + Diphosphate | cytosol | 2.7.7.41 | WP_000922446.1 or BAE64_RS11180 or BAE64_RS02415 | -
anteisopentadecanoyl-CDPdiacylglycerolsn-glycerol-3-phosphate 3-phosphatidyltransferase | CDP-1,2-dianteisopentadecanoylglycerol (12-methyl-tetradecanoyl, anteiso-C15) + Glycerol 3-phosphate -> CMP + proton + Phosphatidylglycerophosphate (12-methyl-tetradecanoyl, anteiso-C15) | cytosol | 2.7.8.5 | WP_001160187.1 or BAE64_RS02410 or BAE64_RS17445 | -
anteisopentadecanoyl-Phosphatidylglycerophosphate phosphohydrolase | Water + Phosphatidylglycerophosphate (12-methyl-tetradecanoyl, anteiso-C15) -> Phosphatidylglycerol (12-methyl-tetradecanoyl, anteiso-C15) + hydrogenphosphate | cytosol | 3.1.3.27 | (WP_000154044.1 or BAE64_RS12510) or (WP_001256538.1 or BAE64_RS01900) | -
anteisopentadecanoyl-CDPdiacylglycerol-serine O-phosphatidyltransferase | CDP-1,2-dianteisopentadecanoylglycerol (12-methyl-tetradecanoyl, anteiso-C15) + L-serine -> CMP + proton + Phosphatidylserine (12-methyl-tetradecanoyl, anteiso-C15) | cytosol | 2.7.8.8 | BAE64_RS21645 | -
anteisopentadecanoyl-phosphatidylserine decarboxylase | proton + Phosphatidylserine (12-methyl-tetradecanoyl, anteiso-C15) -> Carbon dioxide + Phosphatidylethanolamine (12-methyl-tetradecanoyl, anteiso-C15) | cytosol | 4.1.1.65 | BAE64_RS07360 | -
anteisoheptadecanoyl-glycerol-3-phosphate O-acyltransferase | fa12coa,Anteiso-C17:0 CoA Anteisoheptadecanoyl-CoA + Glycerol 3-phosphate -> 1-anteisoheptadecanoyl-sn-glycerol 3-phosphate (14-methyl-hexadecanoyl, anteiso-C17) + Coenzyme A | cytosol | 2.3.1.15 | (BAE64_RS06510 or WP_001272796.1) or (BAE64_RS24555 and BAE64_RS00655) | -
anteisoheptadecanoyl-1-acylglycerol-3-phosphate O-acyltransferase | 1-anteisoheptadecanoyl-sn-glycerol 3-phosphate (14-methyl-hexadecanoyl, anteiso-C17) + fa12coa,Anteiso-C17:0 CoA Anteisoheptadecanoyl-CoA -> Coenzyme A + 1,2-dianteisoheptadecanoyl-sn-glycerol 3-phosphate (14-methyl-hexadecanoyl, anteiso-C17) | cytosol | 2.3.1.51 | WP_000965703.1 or BAE64_RS24355 | -
anteisoheptadecanoyl-phosphatidate cytidylyltransferase | CTP + proton + 1,2-dianteisoheptadecanoyl-sn-glycerol 3-phosphate (14-methyl-hexadecanoyl, anteiso-C17) -> CDP-1,2-dianteisoheptadecanoylglycerol (14-methyl-hexadecanoyl, anteiso-C17) + Diphosphate | cytosol | 2.7.7.41 | BAE64_RS02415 or BAE64_RS11180 or WP_000922446.1 | -
anteisoheptadecanoyl-CDPdiacylglycerolsn-glycerol-3-phosphate 3-phosphatidyltransferase | CDP-1,2-dianteisoheptadecanoylglycerol (14-methyl-hexadecanoyl, anteiso-C17) + Glycerol 3-phosphate -> CMP + proton + Phosphatidylglycerophosphate (14-methyl-hexadecanoyl, anteiso-C17) | cytosol | 2.7.8.5 | BAE64_RS02410 or BAE64_RS17445 or WP_001160187.1 | -
anteisoheptadecanoyl-Phosphatidylglycerophosphate phosphohydrolase | Water + Phosphatidylglycerophosphate (14-methyl-hexadecanoyl, anteiso-C17) -> Phosphatidylglycerol (14-methyl-hexadecanoyl, anteiso-C17) + hydrogenphosphate | cytosol | 3.1.3.27 | (BAE64_RS12510 or WP_000154044.1) or (BAE64_RS01900 or WP_001256538.1) | -
anteisoheptadecanoyl-CDPdiacylglycerol-serine O-phosphatidyltransferase | CDP-1,2-dianteisoheptadecanoylglycerol (14-methyl-hexadecanoyl, anteiso-C17) + L-serine -> CMP + proton + Phosphatidylserine (14-methyl-hexadecanoyl, anteiso-C17) | cytosol | 2.7.8.8 | BAE64_RS21645 | -
anteisoheptadecanoyl-phosphatidylserine decarboxylase | proton + Phosphatidylserine (14-methyl-hexadecanoyl, anteiso-C17) -> Carbon dioxide + Phosphatidylethanolamine (14-methyl-hexadecanoyl, anteiso-C17) | cytosol | 4.1.1.65 | BAE64_RS07360 | -